De Novo Triacylglycerol Biosynthesis TG(16:0/20:1(11Z)/18:3(6Z,9Z,12Z)) (SMP0017865, PW018740)

Organism: Homo sapiens
Category: Metabolite Pathway / Metabolic

Description
A triglyceride (TG, triacylglycerol, TAG, or triacylglyceride) is an ester derived from glycerol and three fatty acids. Triglycerides are the main constituents of body fat in humans and other animals, as well as vegetable fat. They are also present in the blood to enable the bidirectional transference of adipose fat and blood glucose from the liver, and are a major component of human skin oils. (Wikipedia) De novo biosynthesis of triglycerides is also known as the phosphatidic acid pathway, and it is mainly associated with the liver and adipose tissue. All membrane-localized enzymes are coloured dark green in the image. First, dihydroxyacetone phosphate (or glycerone phosphate) from glycolysis is used by the cytosolic enzyme glycerol-3-phosphate dehydrogenase [NAD(+)] to synthesize sn-glycerol 3-phosphate. Second, the mitochondrial outer membrane enzyme glycerol-3-phosphate acyltransferase esterifies an acyl-group to the sn-1 position of sn-glycerol 3-phosphate to form 1-acyl-sn-glycerol 3-phosphate (lysophosphatidic acid or LPA). The next three steps are localized to the endoplasmic reticulum membrane. The enzyme 1-acyl-sn-glycerol-3-phosphate acyltransferase converts LPA into phosphatidic acid (1,2-diacyl-sn-glycerol 3-phosphate) by esterifying an acyl-group to the sn-2 position of the glycerol backbone. Next, magnesium-dependent phosphatidate phosphatase catalyzes the conversion of phosphatidic acid into diacylglycerol. Last, the enzyme diacylglycerol O-acyltransferase synthesizes triacylglycerol from diacylglycerol and a fatty acyl-CoA.

Steps
1. NADH + Dihydroxyacetone phosphate + Hydrogen Ion => NAD + Glycerol 3-phosphate; enzyme: Glycerol-3-phosphate dehydrogenase [NAD(+)], cytoplasmic (GPD1)
2. Palmityl-CoA + Glycerol 3-phosphate => Coenzyme A + LPA(16:0/0:0); enzyme: Glycerol-3-phosphate acyltransferase 1, mitochondrial (GPAM)
3. Gondoyl-CoA + LPA(16:0/0:0) => Coenzyme A + PA(16:0/20:1(11Z)); enzyme: 1-acyl-sn-glycerol-3-phosphate acyltransferase alpha (AGPAT1)
4. Water + PA(16:0/20:1(11Z)) => DG(16:0/20:1(11Z)/0:0) + Phosphate; enzyme: Phosphatidate phosphatase LPIN1 (LPIN1)
5. DG(16:0/20:1(11Z)/0:0) + gamma-Linolenoyl-CoA => Coenzyme A + TG(16:0/20:1(11Z)/18:3(6Z,9Z,12Z)); enzyme: Diacylglycerol O-acyltransferase 1 (DGAT1)

Linked pathways
Glycolysis via Dihydroxyacetone phosphate

Proteins
Glycerol-3-phosphate acyltransferase 1, mitochondrial (GPAM, Q9HCL2); Glycerol-3-phosphate dehydrogenase [NAD(+)], cytoplasmic (GPD1, P21695); 1-acyl-sn-glycerol-3-phosphate acyltransferase alpha (AGPAT1, Q99943); Diacylglycerol O-acyltransferase 1 (DGAT1, O75907); Phosphatidate phosphatase LPIN1 (LPIN1, Q14693)

Metabolites
Coenzyme A; DG(16:0/20:1(11Z)/0:0); Dihydroxyacetone phosphate; Glycerol 3-phosphate; Gondoyl-CoA; Hydrogen Ion; LPA(16:0/0:0); NAD; NADH; PA(16:0/20:1(11Z)); Palmityl-CoA; Phosphate; TG(16:0/20:1(11Z)/18:3(6Z,9Z,12Z)); Water; gamma-Linolenoyl-CoA

References
PMID 18238778, PMID 21873652, PMID 16214399, PMID 8944226, PMID 24549054, PMID 7772607, PMID 14702039, PMID 17974005